A KEGG organism pathway
Organism: Burkholderia multivorans DDS 15A-1 (Prokaryotes > Bacteria > Betaproteobacteria > Burkholderia)
Derived from the reference map by orthology, which does not show that the pathway is active here.

## Reaction sequence 1
1) L-Arginine => N2-Succinyl-L-arginine. Succinyl-CoA + L-Arginine <=> CoA + N2-Succinyl-L-arginine (R00832, EC 2.3.1.109). Catalysed by arginine N-succinyltransferase: astA (DM80_455), aruF (DM80_456).
2) N2-Succinyl-L-arginine => N2-Succinyl-L-ornithine. N2-Succinyl-L-arginine + 2 H2O <=> N2-Succinyl-L-ornithine + CO2 + 2 Ammonia (R04189, EC 3.5.3.23). Catalysed by succinylarginine dihydrolase: astB (DM80_453).
3) N2-Succinyl-L-ornithine => N-Succinyl-L-glutamate 5-semialdehyde. N2-Succinyl-L-ornithine + 2-Oxoglutarate <=> N-Succinyl-L-glutamate 5-semialdehyde + L-Glutamate (R04217, EC 2.6.1.81). Catalysed by succinylornithine aminotransferase: astC (DM80_457).
4) N-Succinyl-L-glutamate 5-semialdehyde => N-Succinyl-L-glutamate. N-Succinyl-L-glutamate 5-semialdehyde + NAD+ + H2O <=> N-Succinyl-L-glutamate + NADH + H+ (R05049, EC 1.2.1.71). Catalysed by succinylglutamic semialdehyde dehydrogenase: astD (DM80_454).
5) N-Succinyl-L-glutamate => L-Glutamate. N-Succinyl-L-glutamate + H2O <=> L-Glutamate + Succinate (R00411, EC 3.5.1.96). Catalysed by succinylglutamate desuccinylase: astE (DM80_452).

## Reaction sequence 2
1) L-Glutamate => L-Glutamyl 5-phosphate. ATP + L-Glutamate <=> ADP + L-Glutamyl 5-phosphate (R00239, EC 2.7.2.11). Catalysed by glutamate 5-kinase: proB (DM80_1083).
2) L-Glutamyl 5-phosphate => L-Glutamate 5-semialdehyde. L-Glutamate 5-semialdehyde + Orthophosphate + NADP+ <=> L-Glutamyl 5-phosphate + NADPH + H+ (R03313, EC 1.2.1.41). Catalysed by glutamate-5-semialdehyde dehydrogenase: proA (DM80_1014).
3) L-Glutamate 5-semialdehyde <=> (S)-1-Pyrroline-5-carboxylate. L-Glutamate 5-semialdehyde <=> (S)-1-Pyrroline-5-carboxylate + H2O (R03314). Non-enzymatic.
4) (S)-1-Pyrroline-5-carboxylate <=> L-Proline. L-Proline + NADP+ <=> (S)-1-Pyrroline-5-carboxylate + NADPH + H+ (R01251, EC 1.5.1.2). Catalysed by pyrroline-5-carboxylate reductase: proC (DM80_939).

## Reaction sequence 3
1) L-Proline => (S)-1-Pyrroline-5-carboxylate. L-Proline + Quinone <=> (S)-1-Pyrroline-5-carboxylate + Hydroquinone (R01253, EC 1.5.5.2). Catalysed by RHH-type transcriptional regulator, proline utilization regulon repressor / proline dehydrogenase / delta 1-pyrroline-5-carboxylate dehydrogenase: DM80_1579.
2) (S)-1-Pyrroline-5-carboxylate <=> L-Glutamate 5-semialdehyde. L-Glutamate 5-semialdehyde <=> (S)-1-Pyrroline-5-carboxylate + H2O (R03314). Non-enzymatic.
3) L-Glutamate 5-semialdehyde => L-Glutamate. L-Glutamate 5-semialdehyde + NADP+ + H2O <=> L-Glutamate + NADPH + H+ (R13148, EC 1.2.1.88). Catalysed by RHH-type transcriptional regulator, proline utilization regulon repressor / proline dehydrogenase / delta 1-pyrroline-5-carboxylate dehydrogenase: DM80_1579.

## Reaction sequence 4 (genes listed for only part of it)
1) Putrescine => gamma-L-Glutamylputrescine. Reaction R07414. No gene is listed for this step.
2) gamma-L-Glutamylputrescine => gamma-Glutamyl-gamma-aminobutyraldehyde. gamma-L-Glutamylputrescine + H2O + Oxygen <=> gamma-Glutamyl-gamma-aminobutyraldehyde + Ammonia + Hydrogen peroxide (R07415, EC 1.4.3.-). Catalysed by gamma-glutamylputrescine oxidase: DM80_1922, DM80_1006, DM80_4837, DM80_5102.
3) gamma-Glutamyl-gamma-aminobutyraldehyde => 4-(L-gamma-Glutamylamino)butanoate. gamma-Glutamyl-gamma-aminobutyraldehyde + NAD+ + H2O <=> 4-(L-gamma-Glutamylamino)butanoate + NADH + H+ (R07417, EC 1.2.1.99). Catalysed by 4-(gamma-glutamylamino)butanal dehydrogenase: DM80_1933. Alternatively: gamma-Glutamyl-gamma-aminobutyraldehyde + NADP+ + H2O <=> 4-(L-gamma-Glutamylamino)butanoate + NADPH + H+ (R07418, EC 1.2.1.99). Catalysed by 4-(gamma-glutamylamino)butanal dehydrogenase: DM80_1933.
4) 4-(L-gamma-Glutamylamino)butanoate => 4-Aminobutanoate. Reaction R07419. No gene is listed for this step.

## Reaction sequence 5 (genes listed for only part of it)
1) L-Arginine => Agmatine. L-Arginine <=> Agmatine + CO2 (R00566, EC 4.1.1.19). Catalysed by arginine decarboxylase: DM80_2532, adiA (DM80_5083).
2) Agmatine => Putrescine. Reaction R01157. No gene is listed for this step.
3) New starting compound: S-Adenosyl-L-methionine => S-Adenosylmethioninamine. Reaction R00178. No gene is listed for this step.
4) S-Adenosylmethioninamine + Putrescine => Spermidine. S-Adenosylmethioninamine + Putrescine <=> 5'-Methylthioadenosine + Spermidine (R01920, EC 2.5.1.16). Catalysed by spermidine synthase: DM80_1034.

## Further reactions
* N4-Acetylaminobutanal => 4-Acetamidobutanoate. N4-Acetylaminobutanal + NAD+ + H2O <=> 4-Acetamidobutanoate + NADH + H+ (R05050, EC 1.2.1.3). Catalysed by aldehyde dehydrogenase (NAD+): DM80_2544, DM80_6463, DM80_6523, DM80_3258, DM80_4156.
* (S)-1-Pyrroline-5-carboxylate <=> L-Proline. L-Proline + NAD+ <=> (S)-1-Pyrroline-5-carboxylate + NADH + H+ (R01248, EC 1.5.1.2). Catalysed by pyrroline-5-carboxylate reductase: proC.
* 4-Guanidinobutanamide => 4-Guanidinobutanoate. 4-Guanidinobutanamide + H2O <=> 4-Guanidinobutanoate + Ammonia (R03180, EC 3.5.1.4). Catalysed by amidase: DM80_1504, DM80_4263, DM80_5310.
* 4-Guanidinobutanoate <=> 4-Aminobutanoate. 4-Guanidinobutanoate + H2O <=> 4-Aminobutanoate + Urea (R01990, EC 3.5.3.7). Catalysed by guanidinobutyrase: speB (DM80_4388), speB (DM80_4825).
* Octopine => L-Arginine. Octopine + H2O + Acceptor <=> L-Arginine + Pyruvate + Reduced acceptor (R12707). Catalysed by octopine oxidase subunit A: DM80_6445, DM80_6454; octopine oxidase subunit B: DM80_6443, DM80_6452.
* 4-Guanidinobutanal => 4-Guanidinobutanoate. 4-Guanidinobutanal + NAD+ + H2O <=> 4-Guanidinobutanoate + NADH + H+ (R03177, EC 1.2.1.54). Catalysed by 4-guanidinobutyraldehyde dehydrogenase / NAD-dependent aldehyde dehydrogenase: DM80_3359.
* 4-Aminobutyraldehyde => 4-Aminobutanoate. 4-Aminobutyraldehyde + NADP+ + H2O <=> 4-Aminobutanoate + NADPH + H+ (R01986, EC 1.2.1.3). Catalysed by aldehyde dehydrogenase (NAD+): DM80_2544, DM80_6463, DM80_6523, DM80_3258, DM80_4156.
* 4-Aminobutyraldehyde => 4-Aminobutanoate. 4-Aminobutyraldehyde + NAD+ + H2O <=> 4-Aminobutanoate + NADH + H+ (R02549, EC 1.2.1.3, 1.2.1.-). Catalysed by aldehyde dehydrogenase (NAD+): DM80_2544, DM80_6463, DM80_6523, DM80_3258, DM80_4156; 4-guanidinobutyraldehyde dehydrogenase / NAD-dependent aldehyde dehydrogenase: DM80_3359.
* Putrescine => N-Acetylputrescine. Acetyl-CoA + Putrescine <=> CoA + N-Acetylputrescine (R01154, EC 2.3.1.57). Catalysed by diamine N-acetyltransferase: speG (DM80_1705).
* Putrescine => 4-Aminobutyraldehyde. Putrescine + Pyruvate <=> 4-Aminobutyraldehyde + L-Alanine (R08714, EC 2.6.1.113). Catalysed by putrescine---pyruvate transaminase: DM80_1929, DM80_5205, DM80_2803.
* Creatinine => N-Methylhydantoin. Creatinine + H2O <=> N-Methylhydantoin + Ammonia (R02922, EC 3.5.4.21). Catalysed by cytosine/creatinine deaminase: DM80_3460.
* N-Methylhydantoin <=> N-Carbamoylsarcosine. ATP + N-Methylhydantoin + 2 H2O <=> ADP + Orthophosphate + N-Carbamoylsarcosine (R03187, EC 3.5.2.14). Catalysed by N-methylhydantoinase A: DM80_3942.
* L-Glutamate 5-semialdehyde => L-Glutamate. L-Glutamate 5-semialdehyde + NAD+ + H2O <=> L-Glutamate + NADH + H+ (R00245, EC 1.2.1.88). Catalysed by RHH-type transcriptional regulator, proline utilization regulon repressor / proline dehydrogenase / delta 1-pyrroline-5-carboxylate dehydrogenase: DM80_1579.
* (S)-1-Pyrroline-5-carboxylate => L-Glutamate. (S)-1-Pyrroline-5-carboxylate + NAD+ + 2 H2O <=> L-Glutamate + NADH + H+ (R00707, EC 1.2.1.88). Catalysed by RHH-type transcriptional regulator, proline utilization regulon repressor / proline dehydrogenase / delta 1-pyrroline-5-carboxylate dehydrogenase: DM80_1579.
* L-1-Pyrroline-3-hydroxy-5-carboxylate => Hydroxyproline. Hydroxyproline + NAD+ <=> L-1-Pyrroline-3-hydroxy-5-carboxylate + NADH + H+ (R03291, EC 1.5.1.2). Catalysed by pyrroline-5-carboxylate reductase: proC.
* L-1-Pyrroline-3-hydroxy-5-carboxylate => Hydroxyproline. Hydroxyproline + NADP+ <=> L-1-Pyrroline-3-hydroxy-5-carboxylate + NADPH + H+ (R03293, EC 1.5.1.2). Catalysed by pyrroline-5-carboxylate reductase: proC.
* L-4-Hydroxyglutamate semialdehyde => L-erythro-4-Hydroxyglutamate. L-erythro-4-Hydroxyglutamate + NADH + H+ <=> L-4-Hydroxyglutamate semialdehyde + NAD+ + H2O (R05051, EC 1.2.1.88). Catalysed by RHH-type transcriptional regulator, proline utilization regulon repressor / proline dehydrogenase / delta 1-pyrroline-5-carboxylate dehydrogenase: DM80_1579.
* L-erythro-4-Hydroxyglutamate => (4R)-4-Hydroxy-2-oxoglutarate. D-Aspartate + (4R)-4-Hydroxy-2-oxoglutarate <=> Oxaloacetate + L-erythro-4-Hydroxyglutamate (R05053, EC 2.6.1.21). Catalysed by D-alanine transaminase: DM80_2026.
* L-1-Pyrroline-3-hydroxy-5-carboxylate => L-erythro-4-Hydroxyglutamate. L-1-Pyrroline-3-hydroxy-5-carboxylate + NAD+ + 2 H2O <=> L-erythro-4-Hydroxyglutamate + NADH + H+ (R04444, EC 1.2.1.88). Catalysed by RHH-type transcriptional regulator, proline utilization regulon repressor / proline dehydrogenase / delta 1-pyrroline-5-carboxylate dehydrogenase: DM80_1579.
* L-1-Pyrroline-3-hydroxy-5-carboxylate => L-erythro-4-Hydroxyglutamate. L-1-Pyrroline-3-hydroxy-5-carboxylate + NADP+ + 2 H2O <=> L-erythro-4-Hydroxyglutamate + NADPH + H+ (R04445, EC 1.2.1.88). Catalysed by RHH-type transcriptional regulator, proline utilization regulon repressor / proline dehydrogenase / delta 1-pyrroline-5-carboxylate dehydrogenase: DM80_1579.
* L-Proline <=> D-Proline (R01255, EC 5.1.1.4). Catalysed by proline racemase: DM80_3434.
* 1-Pyrroline-2-carboxylate => L-Proline. L-Proline + NAD+ <=> 1-Pyrroline-2-carboxylate + NADH + H+ (R01246, EC 1.5.1.1). Catalysed by 1-piperideine-2-carboxylate/1-pyrroline-2-carboxylate reductase [NAD(P)H]: DM80_3437.
* 1-Pyrroline-2-carboxylate => L-Proline. L-Proline + NADP+ <=> 1-Pyrroline-2-carboxylate + NADPH + H+ (R01249, EC 1.5.1.1). Catalysed by 1-piperideine-2-carboxylate/1-pyrroline-2-carboxylate reductase [NAD(P)H]: DM80_3437.
* Peptide => L-Proline. Peptide + H2O <=> L-Proline + Peptide (R00135, EC 3.4.11.5). Catalysed by proline iminopeptidase: pip (DM80_3636), DM80_6420.

This pathway is Arginine and proline metabolism - Burkholderia multivorans DDS 15A-1.
KEGG pathway bmk00330
Class: Metabolism > Amino acid metabolism

## Modules complete in this genome
* Proline biosynthesis, glutamate => proline (M00015)
* Arginine succinyltransferase pathway, arginine => glutamate (M00879)
* Proline degradation, proline => glutamate (M00970)
